One subsystem of Path2Models BMID000000140294, a genome-scale metabolic model of Rhodomicrobium vannielii (strain ATCC 17100 / ATH 3.1.1 / DSM 162 / LMG 4299): 2 reactions and 6 genes.
The model assigns no subsystems; reactions are grouped by the KEGG pathway of their KEGG reaction, so a group may be only a fragment of its pathway. Arrows are two-way because the pipeline did not curate directions.

- H2O + 2,3-didehydroadipoyl-CoA <-> 3-hydroxyadipyl-CoA in the intracellular. (3S)-3-hydroxyacyl-CoA hydro-lyase (EC 4.2.1.17), encoded by Rvan_2233 or Rvan_3413 or Rvan_0558 or Rvan_0849.
- H(+) + NADH(2-) + 3-oxoadipyl-CoA(5-) <-> 3-hydroxyadipyl-CoA + NAD(+) in the intracellular. (S)-3-hydroxyacyl-CoA:NAD+ oxidoreductase (EC 1.1.1.157, 1.1.1.35), encoded by Rvan_3502 or Rvan_0558 or Rvan_0849 or MetaCyc_GHZT_3549_MONOMER.

Subsystem: Caprolactam degradation